Path2Models BMID000000141460: Nitrotoluene degradation
Organism: Methanobacterium sp. (strain SWAN-1)
1 reaction and 10 genes.
The model assigns no subsystems; reactions are grouped by the KEGG pathway of their KEGG reaction, so a group may be only a fragment of its pathway. Arrows are two-way because the pipeline did not curate directions.

1. R08034 (MNXR17778_i), EC 1.12.7.2, 1.12.99.6, 1.2.7.1, 1.2.7.4, 1.2.99.2, 2.1.1.245
   2,4-Diamino-6-nitrotoluene <=> 2,4-Diamino-6-hydroxylaminotoluene  (intracellular)
   Genes: porC [MSWAN_1905] or porD [MSWAN_1906] or porA [MSWAN_1907] or porB [MSWAN_1908] or MSWAN_RS09425 [MSWAN_1909] or acsC [MSWAN_1929] or cdhD [MSWAN_1930] or cdhC [MSWAN_1932] or cdhB [MSWAN_1933] or cdhA [MSWAN_1934]
   KEGG R08034